Hematopoietic cell lineage - Pteropus vampyrus (Indian flying fox)
KEGG pathway pgig04640
Organism: Pteropus vampyrus (Indian flying fox) (Eukaryotes > Animals > Mammals > Chiroptera)
Projected from a reference pathway through KEGG orthologs, so not all of it need apply to this organism.
Class: Organismal Systems > Immune system

Genes
* DNTT (120609697): DNA nucleotidylexotransferase [K00977; EC 2.7.7.31]
* CD38 (120582820): ADP-ribosyl cyclase 1 [K01242; EC 3.2.2.6, 2.4.99.20]
* MME (120598567): neprilysin [K01389; EC 3.4.24.11]
* TNF (120618944): tumor necrosis factor [K03156]
* CD55 (120589499): complement decay-accelerating factor isoform X1 [K04006]
* CD59 (120605716): CD59 glycoprotein [K04008]
* 120589495: complement receptor type 2-like isoform X1 [K04012]
* 120593734: interleukin-1 alpha-like [K04383]
* IL1A (120610305): interleukin-1 alpha [K04383]
* IL1R1 (120584449): interleukin-1 receptor type 1 isoform X1 [K04386]
* IL1R2 (120584447): interleukin-1 receptor type 2 isoform X1 [K04387]
* CD14 (120581412): monocyte differentiation antigen CD14 [K04391]
* IL1B (120593744): interleukin-1 beta [K04519]
* 120616659: interleukin-3-like [K04736]
* IL3RA (120589517): interleukin-3 receptor subunit alpha [K04737]
* IL6R (120592175): interleukin-6 receptor subunit alpha [K05055]
* CSF3R (120593303): granulocyte colony-stimulating factor receptor isoform X1 [K05061]
* CSF2RA (120596738): granulocyte-macrophage colony-stimulating factor receptor subunit alpha [K05066]
* IL5RA (120581941): interleukin-5 receptor subunit alpha [K05067]
* IL2RA (120609005): interleukin-2 receptor subunit alpha [K05068]
* 120620155: interleukin 4 receptor [K05071]
* IL7R (120586196): interleukin-7 receptor subunit alpha isoform X1 [K05072]
* IL9R (120620495): interleukin-9 receptor [K05073]
* EPOR (120610825): erythropoietin receptor isoform X1 [K05079]
* CSF1R (120581540): macrophage colony-stimulating factor 1 receptor [K05090; EC 2.7.10.1]
* KIT (120588075): mast/stem cell growth factor receptor Kit isoform X1 [K05091; EC 2.7.10.1]
* FLT3 (120602461): receptor-type tyrosine-protein kinase FLT3 [K05092; EC 2.7.10.1]
* IL6 (120602335): interleukin-6 isoform X1 [K05405]
* IL11 (120598333): interleukin-11 isoform X1 [K05417]
* CSF3 (120611309): granulocyte colony-stimulating factor [K05423]
* CSF2 (120616524): granulocyte-macrophage colony-stimulating factor [K05427]
* IL5 (120616515): interleukin-5 [K05428]
* IL4 (120616686): interleukin-4 [K05430]
* IL7 (120585527): interleukin-7 isoform X1 [K05431]
* EPO (120591634): erythropoietin [K05437]
* CSF1 (120584998): macrophage colony-stimulating factor 1 isoform X1 [K05453]
* FLT3LG (120615548): fms-related tyrosine kinase 3 ligand isoform X1 [K05454]
* KITLG (120607273): kit ligand isoform X1 [K05461]
* CD44 (120605809): CD44 antigen isoform X1 [K06256]
* CD36 (120591746): platelet glycoprotein 4 [K06259]
* GP5 (120592975): platelet glycoprotein V [K06260]
* GP1BB (120610515): platelet glycoprotein Ib beta chain [K06262]
* GP9 (120612165): platelet glycoprotein IX [K06263]
* CD1A (120594067): T-cell surface glycoprotein CD1 [K06448]
* CD1E (120612184): T-cell surface glycoprotein CD1 [K06448]
* 120614213: T-cell surface glycoprotein CD1 [K06448]
* CD2 (120585090): T-cell surface antigen CD2 isoform X1 [K06449]
* CD3D (120622049): T-cell surface glycoprotein CD3 delta chain [K06450]
* CD3E (120622048): T-cell surface glycoprotein CD3 epsilon chain [K06451]
* CD3G (120622052): T-cell surface glycoprotein CD3 gamma chain [K06452]
* CD4 (120611664): T-cell surface glycoprotein CD4 [K06454]
* CD5 (120600772): T-cell surface glycoprotein CD5 [K06455]
* CD7 (120600138): T-cell surface glycoprotein CD7 [K06457]
* CD8A (120594587): T-cell surface glycoprotein CD8 alpha chain [K06458]
* CD8B (120594517): T-cell surface glycoprotein CD8 beta chain [K06459]
* CD9 (120611629): CD9 antigen [K06460]
* ITGAM (120620048): integrin alpha-M isoform X1 [K06461]
* CD19 (120620142): B-lymphocyte antigen CD19 isoform X1 [K06465]
* MS4A1 (120600773): B-lymphocyte antigen CD20 [K06466]
* CD22 (120592440): B-cell receptor CD22 isoform X1 [K06467]
* FCER2 (120598924): low affinity immunoglobulin epsilon Fc receptor isoform X1 [K06468]
* 120584025: sialic acid-binding Ig-like lectin 9 isoform X1 [K06473]
* 120584029: myeloid cell surface antigen CD33-like [K06473]
* 120586582: sialic acid-binding Ig-like lectin 9 [K06473]
* 120593206: myeloid cell surface antigen CD33-like isoform X1 [K06473]
* 120599864: myeloid cell surface antigen CD33-like [K06473]
* 120607044: myeloid cell surface antigen CD33-like isoform X1 [K06473]
* CD34 (120608477): CD34 antigen [K06474]
* CD37 (120615558): leukocyte antigen CD37 [K06475]
* ITGA2B (120589223): integrin alpha-IIb isoform X1 [K06476]
* ITGA1 (120608161): integrin alpha-1 [K06480]
* ITGA2 (120608166): integrin alpha-2 isoform X1 [K06481]
* ITGA3 (120588938): integrin alpha-3 isoform X1 [K06482]
* ITGA4 (120596787): integrin alpha-4 [K06483]
* ITGA5 (120602233): integrin alpha-5 [K06484]
* ITGA6 (120597205): integrin alpha-6 isoform X1 [K06485]
* ITGB3 (120589273): integrin beta-3 isoform X1 [K06493]
* FCGR1A (120585164): high affinity immunoglobulin gamma Fc receptor I isoform X1 [K06498]
* TFRC (120593015): transferrin receptor protein 1 isoform X1 [K06503]
* GYPA (120613336): glycophorin A [K06575]
* 120597570: HLA class II histocompatibility antigen, DR alpha chain [K06752]
* 120597603: HLA class II histocompatibility antigen, DP beta 1 chain-like [K06752]
* 120597605: HLA class II histocompatibility antigen, DO beta chain [K06752]
* 120597654: HLA class II histocompatibility antigen, DO alpha chain isoform X1 [K06752]
* 120597655: HLA class II histocompatibility antigen, DQ beta 1 chain-like isoform X1 [K06752]
* 120597657: HLA class II histocompatibility antigen, DM alpha chain isoform X1 [K06752]
* 120597658: HLA class II histocompatibility antigen, DM beta chain [K06752]
* 120597659: boLa class II histocompatibility antigen, DQB*0101 beta chain-like isoform X1 [K06752]
* 120597661: HLA class II histocompatibility antigen, DQ alpha 2 chain-like [K06752]
* 120597662: HLA class II histocompatibility antigen, DO beta chain-like [K06752]
* 120597678: LOW QUALITY PROTEIN: DLA class II histocompatibility antigen, DR-1 beta chain-like [K06752]
* 120597680: HLA class II histocompatibility antigen, DQ alpha 2 chain-like [K06752]
* THPO (120592937): thrombopoietin isoform X1 [K06854]
* 120599370: LOW QUALITY PROTEIN: aminopeptidase N [K11140; EC 3.4.11.2]
